Generic genome-scale metabolic model of Homo sapiens (QuantitativeBiology/ai-hackathon-humangem): Fatty acid metabolism
Organism: Homo sapiens
44 reactions and 10 genes.

- H+ + mead acid + NADPH + O2 → H2O + NADP+ + 19-hydroxy-(5Z,8Z,11Z)-eicosatrienoate in the endoplasmic reticulum. mead acid (omega-1)-hydroxylase (EC 1.14.14.1), encoded by CYP2E1. PMID 18577768.
- EPA + H+ + NADPH + O2 → H2O + NADP+ + 19-hydroxy-(5Z,8Z,11Z,14Z,17Z)-eicosapentaenoate in the endoplasmic reticulum. eicosapentaenoate (omega-1)-hydroxylase (EC 1.14.14.1), encoded by CYP2E1. PMID 18577768.
- DHA + H+ + NADPH + O2 → H2O + NADP+ + 21-hydroxy-(4Z,7Z,10Z,13Z,16Z,19Z)-docosahexaenoate in the endoplasmic reticulum. docosahexaenoate (omega-1)-hydroxylase (EC 1.14.14.1), encoded by CYP2E1. PMID 18577768.
- H+ + lauric acid + NADPH + O2 → H2O + NADP+ + 11-hydroxydodecanoate in the endoplasmic reticulum. laurate (omega-1)-hydroxylase (EC 1.14.14.1), encoded by CYP2E1. PMID 10553002.
- H2O + hexadecenal + NAD+ → 2 H+ + NADH + (E)-hexadec-2-enoate in the endoplasmic reticulum. MAR20046 (EC 1.2.1.3), encoded by ALDH3A2.
- H2O + hexadecenal + NAD+ → 2 H+ + NADH + (E)-hexadec-2-enoate in the cytosol. MAR20047 (EC 1.2.1.3), encoded by ALDH3A2.
- 2 H+ + NADH + palmitate → H2O + hexadecanal + NAD+ in the endoplasmic reticulum. MAR20048 (EC 1.2.1.48), encoded by ALDH3A2.
- H2O + NAD+ + 22-oxodocosanoate → 2 H+ + NADH + docosanedioic acid in the endoplasmic reticulum. MAR20049 (EC 1.2.1.-), encoded by ALDH3A2.
- H2O + NAD+ + 22-oxodocosanoate → 2 H+ + NADH + docosanedioic acid in the cytosol. MAR20050 (EC 1.2.1.-), encoded by ALDH3A2.
- 2(S)-pristanal + H2O + NAD+ → 2 H+ + NADH + (2S)-pristanic acid in the endoplasmic reticulum. MAR20051 (EC 1.2.1.-), encoded by ALDH3A2.
- H2O + NAD+ + octadecanal → 2 H+ + NADH + stearate in the endoplasmic reticulum. MAR20053 (EC 1.2.1.48), encoded by ALDH3A2.
- H2O + NAD+ + octadecanal → 2 H+ + NADH + stearate in the cytosol. MAR20054 (EC 1.2.1.48), encoded by ALDH3A2.
- 2 H+ + lauric acid + NADH → H2O + NAD+ + dodecanal in the endoplasmic reticulum. MAR20055 (EC 1.2.1.3, 1.2.1.48, 1.2.1.5), encoded by ALDH3A2.
- H2O + NAD+ + decanal → decanoic acid + 2 H+ + NADH in the endoplasmic reticulum. MAR20057 (EC 1.2.1.3, 1.2.1.48, 1.2.1.5), encoded by ALDH3A2.
- H2O + NAD+ + decanal → decanoic acid + 2 H+ + NADH in the cytosol. MAR20058 (EC 1.2.1.3, 1.2.1.48, 1.2.1.5), encoded by ALDH3A2.
- H2O + NAD+ + tetradecanal → 2 H+ + myristic acid + NADH in the endoplasmic reticulum. MAR20059 (EC 1.2.1.48, 1.2.1.5), encoded by ALDH3A2.
- H+ + myristic acid + NADPH + O2 → H2O + NADP+ + 13-hydroxytetradecanoate in the endoplasmic reticulum. myristate (omega-1)-hydroxylase (EC 1.14.14.1), encoded by CYP2E1. PMID 10553002.
- H2O + NAD+ + tetradecanal → 2 H+ + myristic acid + NADH in the cytosol. MAR20060 (EC 1.2.1.48, 1.2.1.5), encoded by ALDH3A2.
- H2O + NAD+ + heptanal → 2 H+ + heptylic acid + NADH in the endoplasmic reticulum. MAR20062 (EC 1.2.1.3, 1.2.1.5), encoded by ALDH3A2.
- H2O + NAD+ + heptanal → 2 H+ + heptylic acid + NADH in the cytosol. MAR20063 (EC 1.2.1.3, 1.2.1.5), encoded by ALDH3A2.
- NAD+ + all-trans-4-hydroxyretinol → H+ + NADH + all-trans-4-hydroxyretinal in the cytosol. MAR20067 (EC 1.1.1.1), encoded by ADH1B.
- H2O + N-(5Z,8Z,11Z,14Z-eicosatetraenoyl)-sphinganine → arachidonate + sphinganine in the endoplasmic reticulum. MAR20073 (EC 3.5.1.23), encoded by ACER3.
- H2O + N-(5Z,8Z,11Z,14Z-eicosatetraenoyl)-sphinganine → arachidonate + sphinganine in the Golgi apparatus. MAR20074 (EC 3.5.1.23), encoded by ACER3.
- H2O + N-(5Z,8Z,11Z,14Z-eicosatetraenoyl)-(4R)-hydroxysphinganine → arachidonate + phytosphingosine in the endoplasmic reticulum. MAR20075 (EC 3.5.1.23), encoded by ACER3.
- H2O + N-(5Z,8Z,11Z,14Z-eicosatetraenoyl)-(4R)-hydroxysphinganine → arachidonate + phytosphingosine in the Golgi apparatus. MAR20076 (EC 3.5.1.23), encoded by ACER3.
- H2O + N-(11Z-eicosenoyl)-sphing-4-enine → cis-gondoic acid + sphingosine in the endoplasmic reticulum. MAR20077 (EC 3.5.1.23), encoded by ACER3.
- H2O + N-(11Z-eicosenoyl)-sphing-4-enine → cis-gondoic acid + sphingosine in the Golgi apparatus. MAR20078 (EC 3.5.1.23), encoded by ACER3.
- H2O + N-(11Z-eicosenoyl)-sphinganine → cis-gondoic acid + sphinganine in the endoplasmic reticulum. MAR20079 (EC 3.5.1.23), encoded by ACER3.
- H2O + N-(11Z-eicosenoyl)-sphinganine → cis-gondoic acid + sphinganine in the Golgi apparatus. MAR20080 (EC 3.5.1.23), encoded by ACER3.
- H2O + N-(11Z-eicosenoyl)-(4R)-hydroxysphinganine → cis-gondoic acid + phytosphingosine in the endoplasmic reticulum. MAR20081 (EC 3.5.1.23), encoded by ACER3.
- H2O + N-(11Z-eicosenoyl)-(4R)-hydroxysphinganine → cis-gondoic acid + phytosphingosine in the Golgi apparatus. MAR20082 (EC 3.5.1.23), encoded by ACER3.
- H2O + N-(9Z-octadecenoyl)-sphing-4-enine → oleate + sphingosine in the endoplasmic reticulum. MAR20083 (EC 3.5.1.23), encoded by ACER3.
- H2O + N-(9Z-octadecenoyl)-sphing-4-enine → elaidate + sphingosine in the Golgi apparatus. MAR20084 (EC 3.5.1.23), encoded by ACER3.
- H2O + N-(9Z-octadecenoyl)-sphinganine → oleate + sphinganine in the endoplasmic reticulum. MAR20085 (EC 3.5.1.23), encoded by ACER3.
- H2O + N-(9Z-octadecenoyl)-sphinganine → elaidate + sphinganine in the Golgi apparatus. MAR20086 (EC 3.5.1.23), encoded by ACER3.
- H2O + N-(9Z-octadecenoyl)-(4R)-hydroxysphinganine → oleate + phytosphingosine in the endoplasmic reticulum. MAR20087 (EC 3.5.1.23), encoded by ACER3.
- H2O + N-(9Z-octadecenoyl)-(4R)-hydroxysphinganine → elaidate + phytosphingosine in the Golgi apparatus. MAR20088 (EC 3.5.1.23), encoded by ACER3.
- H2O + Palmitoylethanolamide → ethanolamine + palmitate in the cytosol. MAR20093 (EC 3.5.1.60, 3.5.1.99), encoded by NAAA.
- 2 H+ + NADH + palmitate → H2O + hexadecanal + NAD+ in the cytosol. MAR20016 (EC 1.2.1.48), encoded by ALDH3B2 or ALDH3B2 or ALDH3B1 or ALDH3A2.
- H2O + C12:0-Ethanolamide, Didecanoyl Ethanolamide → ethanolamine + lauric acid in the cytosol. MAR20094 (EC 3.5.1.99), encoded by NAAA.
- 2 H+ + lauric acid + NADH → H2O + NAD+ + dodecanal in the cytosol. MAR20056 (EC 1.2.1.3, 1.2.1.48, 1.2.1.5), encoded by ALDH3A2.
- H2O + C14:0-Ethanolamide, Tetradecanoyl Ethanolamide → ethanolamine + myristic acid in the cytosol. MAR20095 (EC 3.5.1.99), encoded by NAAA.
- H2O + N-hexadecanoylsphing-4-enine → palmitate + sphingosine in the cytosol. MAR20096 (EC 3.5.1.23), encoded by ASAH1 or NAAA or ACER2 or ASAH2.
- H2O + N-dodecanoylsphing-4-enine → lauric acid + sphingosine in the cytosol. MAR20097 (EC 3.5.1.23), encoded by ASAH1 or NAAA or ACER2 or ASAH2.